bin_086 (David-Lee86/min-com-choc): L-tryptophan degradation VIII (to tryptophol)
Organism: an organism or community that the file does not name
4 reactions and 4 genes.

- L-tryptophan + 2-oxoglutarate ⇌ (indol-3-yl)pyruvate + L-glutamate in the cytosol. L-Tryptophan:2-oxoglutarate aminotransferase, encoded by bin_086_contig4_28065_29597_-.
- H+ + (indol-3-yl)pyruvate → CO2 + (indol-3-yl)acetaldehyde in the cytosol. Indol-3-yl-pyruvate carboxy-lyase, no gene assigned.
- H+ + NADH + (indol-3-yl)acetaldehyde → (indol-3-yl)ethanol + NAD+ in the cytosol. indole-3-acetaldehyde reductase (NADH), encoded by (bin_086_contig8_433418_434377_+) or (bin_086_contig5_362388_363359_-).
- L-tryptophan + 3-phenyl-2-oxopropanoate ⇌ (indol-3-yl)pyruvate + L-phenylalanine in the cytosol. L-Tryptophan:phenylpyruvate aminotransferase, encoded by bin_086_contig5_1341_2564_+.